# Ribosome - Ehrlichia chaffeensis Saint Vincent
KEGG pathway echv03010
Organism: Ehrlichia chaffeensis Saint Vincent (Prokaryotes > Bacteria > Alphaproteobacteria > Ehrlichia)
Projected from a reference pathway through KEGG orthologs, so not all of it need apply to this organism.
Class: Genetic Information Processing > Translation

Genes
ECHSTV_0226: 16S ribosomal RNA [K01977]
ECHSTV_0861: 23S ribosomal RNA [K01980]
ECHSTV_0860: 5S ribosomal RNA [K01985]
rpsA (ECHSTV_0705): 30S ribosomal protein S1 [K02945]
rpsB (ECHSTV_0599): ribosomal protein S2 [K02967]
rpsC (ECHSTV_0692): ribosomal protein S3 [K02982]
rpsD (ECHSTV_0233): ribosomal protein S4 [K02986]
rpsE (ECHSTV_0681): ribosomal protein S5 [K02988]
rpsF (ECHSTV_0790): ribosomal protein S6 [K02990]
rpsG (ECHSTV_0194): ribosomal protein S7 [K02992]
ECHSTV_0684: ribosomal S8 family protein [K02994]
ECHSTV_0145: ribosomal S9/S16 family protein [K02996]
rpsJ (ECHSTV_0699): ribosomal protein S10 [K02946]
rpsK (ECHSTV_0676): 30S ribosomal protein S11 [K02948]
rpsL (ECHSTV_0193): ribosomal protein S12 [K02950]
rpsM (ECHSTV_0677): 30S ribosomal protein S13 [K02952]
ECHSTV_0685: ribosomal S14p/S29e family protein [K02954]
rpsO (ECHSTV_0398): ribosomal protein S15 [K02956]
rpsP (ECHSTV_0890): ribosomal protein S16 [K02959]
rpsQ (ECHSTV_0689): 30S ribosomal protein S17 [K02961]
rpsR (ECHSTV_0789): ribosomal protein S18 [K02963]
rpsS (ECHSTV_0694): ribosomal protein S19 [K02965]
rpsT (ECHSTV_0992): ribosomal protein S20 [K02968]
rpsU (ECHSTV_0179): ribosomal protein S21 [K02970]
rplA (ECHSTV_0201): ribosomal protein L1 [K02863]
rplB (ECHSTV_0695): ribosomal protein L2 [K02886]
rplC (ECHSTV_0698): 50S ribosomal protein L3 [K02906]
rplD (ECHSTV_0697): 50S ribosomal protein L4 [K02926]
ECHSTV_0686: ribosomal L5 family protein [K02931]
rplF (ECHSTV_0683): ribosomal protein L6 [K02933]
rplI (ECHSTV_0788): ribosomal protein L9 [K02939]
ECHSTV_0202: ribosomal L10 family protein [K02864]
rplK (ECHSTV_0200): ribosomal protein L11 [K02867]
rplL (ECHSTV_0203): ribosomal protein L7/L12 [K02935]
rplM (ECHSTV_0144): ribosomal protein L13 [K02871]
rplN (ECHSTV_0688): ribosomal protein L14 [K02874]
rplO (ECHSTV_0680): ribosomal protein L15 [K02876]
rplP (ECHSTV_0691): ribosomal protein L16 [K02878]
rplQ (ECHSTV_0674): ribosomal protein L17 [K02879]
ECHSTV_0682: ribosomal L18p/L5e family protein [K02881]
rplS (ECHSTV_0028): ribosomal protein L19 [K02884]
rplT (ECHSTV_0885): ribosomal protein L20 [K02887]
rplU (ECHSTV_0568): ribosomal protein L21 [K02888]
rplV (ECHSTV_0693): ribosomal protein L22 [K02890]
ECHSTV_0696: ribosomal L23 family protein [K02892]
rplX (ECHSTV_0687): ribosomal protein L24 [K02895]
ECHSTV_0936: ribosomal protein L25, Ctc-form [K02897]
rpmA (ECHSTV_0567): ribosomal protein L27 [K02899]
rpmB (ECHSTV_0627): ribosomal protein L28 [K02902]
rpmC (ECHSTV_0690): ribosomal protein L29 [K02904]
rpmE (ECHSTV_0857): ribosomal protein L31 [K02909]
rpmF (ECHSTV_0664): ribosomal protein L32 [K02911]
rpmG (ECHSTV_0267): ribosomal protein L33 [K02913]
rpmI (ECHSTV_0884): ribosomal protein L35 [K02916]
rpmJ (ECHSTV_0466): ribosomal protein L36 [K02919]
